One subsystem of Path2Models BMID000000140714, a genome-scale metabolic model of Pseudomonas syringae pv. syringae (strain B728a): 3 reactions and 13 genes.
The model assigns no subsystems; reactions are grouped by the KEGG pathway of their KEGG reaction, so a group may be only a fragment of its pathway. Arrows are two-way because the pipeline did not curate directions.

1. ATP:D-glucose 6-phosphotransferase, EC 2.7.1.1, 2.7.1.2
   H(+) + beta-D-glucose 6-phosphate(2-) + ADP ⇌ ATP + D-glucopyranose  (intracellular)
   Genes: Psyr_1110

2. FMNH2:NADP+ oxidoreductase, EC 1.5.1.-, 1.5.1.29, 1.5.1.38, 1.5.1.39
   2 H(+) + flavin mononucleotide + NADPH ⇌ FMNH2 + NADP(+)  (intracellular)
   Genes: Psyr_3233 or MetaCyc_GJ94_1525_MONOMER or MetaCyc_GJ94_1800_MONOMER or MetaCyc_GJ94_3285_MONOMER

3. FMNH2:NAD+ oxidoreductase, EC 1.5.1.-, 1.5.1.29, 1.5.1.39, 1.5.1.41, 1.5.1.42
   2 H(+) + NADH(2-) + flavin mononucleotide ⇌ FMNH2 + NAD(+)  (intracellular)
   Genes: Psyr_3233 or MetaCyc_GJ94_1030_MONOMER or MetaCyc_GJ94_1319_MONOMER or MetaCyc_GJ94_1582_MONOMER or MetaCyc_GJ94_2230_MONOMER or MetaCyc_GJ94_2979_MONOMER or MetaCyc_GJ94_2982_MONOMER or MetaCyc_GJ94_4114_MONOMER or MetaCyc_GJ94_4857_MONOMER

Subsystem: Butirosin and neomycin biosynthesis